Porphyrin and chlorophyll metabolism in Streptococcus ratti
Subsystem of Streptococcus_ratti_FA-1-DSM_20564_RAST_fbamodel_SEED_model (opencobra/COBRA.papers), a genome-scale metabolic model of Streptococcus ratti. It holds 15 reactions and 4 genes.
The model file names no subsystems; reactions are grouped by the subsystem or pathway that their identifiers have in BiGG, VMH, KEGG or MetaCyc, so a group may be only a fragment of its pathway.

reaction | equation | compartment | EC | gene rule | PMID
rxn06937_c0: L-Glutamate:tRNA(Glu) ligase (AMP-forming) | ATP + L-Glutamate + tRNA-Glu → PPi + AMP + H+ + L-Glutamyl-tRNA-Glu | cytosol_0 | 6.1.1.17, 6.1.1.24 | Streptococcus_ratti_FA-1-DSM_20564.RAST.CDS.1664 | -
rxn05029_c0: ATP:cobinamide Cobeta-adenosyltransferase | ATP + H+ + Cobinamide → Triphosphate + Adenosyl cobinamide | cytosol_0 | 2.5.1.17 | Streptococcus_ratti_FA-1-DSM_20564.RAST.CDS.861 | -
rxn03536_c0: Adenosyl cobinamide kinase | Adenosyl cobinamide + ATP → Adenosyl cobinamide phosphate + H+ + ADP | cytosol_0 | 2.7.1.156 | unknown gene | -
rxn03537_c0: Adenosyl cobinamide phosphate guanyltransferase | Adenosyl cobinamide phosphate + GTP → H+ + Adenosylcobinamide-GDP + PPi | cytosol_0 | 2.7.7.62 | unknown gene | -
rxn03538_c0: Adenosylcobalamin 5'-phosphate synthase | alpha-Ribazole + Adenosylcobinamide-GDP → Calomide + GMP + H+ | cytosol_0 | 2.7.8.26 | unknown gene | -
rxn02303_c0: Coproporphyrinogen:oxygen oxidoreductase(decarboxylating) | O2 + 2 H+ + CoproporphyrinogenIII → 2 H2O + 2 CO2 + ProtoporphyrinogenIX | cytosol_0 | 1.3.3.3 | Streptococcus_ratti_FA-1-DSM_20564.RAST.CDS.1263 | -
rxn00056_c0: Fe(II):oxygen oxidoreductase | O2 + 4 H+ + 4 Fe2+ → 2 H2O + 4 fe3 | cytosol_0 | 1.16.3.1 | Streptococcus_ratti_FA-1-DSM_20564.RAST.CDS.60 | -
rxn02897_c0: Nicotinate nucleotide dimethylbenzimidazole phospho D ribosyltransferase | Dimethylbenzimidazole + Nicotinate ribonucleotide → Niacin + H+ + alpha-Ribazole 5'-phosphate | cytosol_0 | 2.4.2.21 | unknown gene | -
rxn03150_c0: alpha-ribazole 5-phosphate phosphatase | H2O + alpha-Ribazole 5'-phosphate → alpha-Ribazole + Phosphate | cytosol_0 | 3.1.3.73 | unknown gene | -
rxn00029_c0: 5 aminolevulinate hydro lyase adding 5 aminolevulinate and cyclizing porphobilinogen forming | 2 5-Aminolevulinate → Porphobilinogen + 2 H2O + H+ | cytosol_0 | 4.2.1.24 | unknown gene | -
rxn00060_c0: porphobilinogen 4 2 carboxyethyl 3 carboxymethylpyrrol 2 ylmethyltransferase hydrolysing | 4 Porphobilinogen + H2O → Hydroxymethylbilane + 4 NH3 | cytosol_0 | 2.5.1.61, 4.3.1.8 | unknown gene | -
rxn02264_c0: Hydroxymethylbilane hydro-lyase(cyclizing) | Hydroxymethylbilane → UroporphyrinogenIII + H2O | cytosol_0 | 4.2.1.75 | unknown gene | -
rxn02287_c0: S-Adenosyl-L-methionine:uroporphyrin-III C-methyltransferase | 2 S-Adenosyl-L-methionine + UroporphyrinogenIII → Precorrin 2 + 2 S-Adenosyl-homocysteine + H+ | cytosol_0 | 2.1.1.107 | unknown gene | -
rxn02774_c0: S-Adenosyl-L-methionine:uroporphyrin-III C-methyltransferase | NAD + Precorrin 2 → 2 H+ + Sirohydrochlorin + NADH | cytosol_0 | 1.3.1.76 | unknown gene | -
rxn02056_c0: S-Adenosyl-L-methionine:uroporphyrin-III C-methyltransferase | Fe2+ + Sirohydrochlorin → 2 H+ + Siroheme | cytosol_0 | 4.99.1.4 | unknown gene | -

Genes: Streptococcus_ratti_FA-1-DSM_20564.RAST.CDS.1664, Streptococcus_ratti_FA-1-DSM_20564.RAST.CDS.861, Streptococcus_ratti_FA-1-DSM_20564.RAST.CDS.1263, Streptococcus_ratti_FA-1-DSM_20564.RAST.CDS.60